Aminosugar metabolism in Clostridium sp. SY8519
Subsystem of AGORA 1.03 Clostridium sp. SY8519, a genome-scale metabolic model of Clostridium sp. SY8519. It holds 7 reactions and 5 genes.

1. Glutamine-Fructose-6-Phosphate Transaminase, EC 2.6.1.16
   D-Fructose 6-phosphate + L-glutamine → D-Glucosamine 6-phosphate + L-glutamate(1-)  (cytosol)
   Genes: 1042156.7.peg.922

2. UDP-N-Acetylglucosamine Diphosphorylase, EC 2.7.7.23
   N-Acetyl-D-glucosamine 1-phosphate + proton + UTP → Diphosphate + UDP-N-acetyl-alpha-D-glucosamine(2-)  (cytosol)
   Genes: 1042156.7.peg.2538

3. UDP-N-acetylglucosamine 2-epimerase, EC 5.1.3.14
   UDP-N-acetyl-alpha-D-glucosamine(2-) ⇌ UDP-N-acetyl-D-mannosamine  (cytosol)

4. beta-1,4-N-acetylmannosaminyltransferase
   UDP-N-acetyl-D-mannosamine + Undecaprenyl diphospho N-acetyl-glucosamine ⇌ N-Acetyl-beta-D-mannosaminyl-1,4-N-acetyl-D- glucosaminyldiphosphoundecaprenol + proton + UDP  (cytosol)

5. UDP-N-Acetylglucosamine 4-Epimerase, EC 5.1.3.2, 5.1.3.7
   UDP-N-acetyl-alpha-D-glucosamine(2-) ⇌ UDP-N-acetyl-D-galactosamine(2-)  (cytosol)
   Genes: 1042156.7.peg.106

6. UDP-N-acetylglucosamine 1-carboxyvinyltransferase (EC 2.5.1.7)
   Phosphoenolpyruvate + UDP-N-acetyl-alpha-D-glucosamine(2-) ⇌ hydrogenphosphate + UDP-N-acetyl-3-O-(1-carboxyvinyl)-D-glucosamine  (cytosol)
   Genes: 1042156.7.peg.1235

7. UDPgalactopyranose mutase, EC 5.4.99.9
   UDP-D-galactose(2-) → UDP-D-galacto-1,4-furanose  (cytosol)
   Genes: 1042156.7.peg.108